One subsystem of The Consensus Genome-Scale Metabolic Model of Yeast (KingriderHossein/auxoyeast-repro), a genome-scale metabolic model of an organism or community that the file does not name: 17 reactions and 5 genes.

1. GDP-mannose antiport
   GDP-alpha-D-mannose [cytoplasm] + GMP [Golgi] → GDP-alpha-D-mannose [Golgi] + GMP [cytoplasm]
   Genes: VRG4

2. GDP-alpha-D-mannose transport
   GDP-alpha-D-mannose [cytoplasm] ⇌ GDP-alpha-D-mannose [Golgi]
   Genes: VRG4

3. UDPgalactose transport
   UDP-D-galactose [cytoplasm] → UDP-D-galactose [Golgi]
   Genes: HUT1

4. GDP transport
   GDP [Golgi] ⇌ GDP [cytoplasm]

5. H+ diffusion
   H+ [cytoplasm] ⇌ H+ [Golgi]

6. water diffusion
   H2O [cytoplasm] ⇌ H2O [Golgi]

7. ceramide transport
   ceramide backbone [Golgi] → ceramide backbone [cytoplasm]
   Note: NOTES: pseudo-reaction part of the SLIMEr formalism (PR #112); units in mg/gDWh

8. inositol phosphomannosylinositol phosphoceramide transport
   inositol phosphomannosylinositol phosphoceramide backbone [Golgi] → inositol phosphomannosylinositol phosphoceramide backbone [cytoplasm]
   Note: NOTES: pseudo-reaction part of the SLIMEr formalism (PR #112); units in mg/gDWh

9. inositol-P-ceramide transport
   inositol-P-ceramide backbone [Golgi] → inositol-P-ceramide backbone [cytoplasm]
   Note: NOTES: pseudo-reaction part of the SLIMEr formalism (PR #112); units in mg/gDWh

10. mannosylinositol phosphorylceramide transport
   mannosylinositol phosphorylceramide backbone [Golgi] → mannosylinositol phosphorylceramide backbone [cytoplasm]
   Note: NOTES: pseudo-reaction part of the SLIMEr formalism (PR #112); units in mg/gDWh

11. Calcium-transporting ATPase 2 (EC 3.6.3.8) (Golgi Ca(2+)-ATPase)
   H2O [Golgi] + Ca(2+) [cytoplasm] + ATP [Golgi] → H+ [Golgi] + phosphate [Golgi] + Ca(2+) [Golgi] + ADP [Golgi]
   Genes: PMR1
   Note: NOTES: added after new annotation (PR #142)

12. Anion/proton exchange transporter GEF1 (CLC protein GEF1) (ClC-A) (ClC-Y1) (Voltage-gated chloride channel) [Cleaved into: GEF1 N-terminal; GEF1 C-terminal]
   chloride [Golgi] ⇌ chloride [cytoplasm]
   Genes: GEF1
   Note: NOTES: added after new annotation (PR #142)

13. Copper-transporting ATPase (EC 3.6.3.54) (Cu(2+)-ATPase)
   ATP [cytoplasm] + H2O [cytoplasm] + Cu2(+) [cytoplasm] → ADP [cytoplasm] + H+ [cytoplasm] + phosphate [cytoplasm] + Cu2(+) [Golgi]
   Genes: CCC2
   Note: NOTES: added after new annotation (PR #142)

14. phosphate transport
   phosphate [cytoplasm] ⇌ phosphate [Golgi]
   Note: NOTES: added after Gapfilling (PR #185); rhea:32823; unknown transporter

15. UDP transport
   UDP [cytoplasm] ⇌ UDP [Golgi]
   Note: NOTES: added after Gapfilling (PR #185); unknown transporter

16. UMP transport
   UMP [cytoplasm] ⇌ UMP [Golgi]
   Note: NOTES: added after Gapfilling (PR #185); rhea:27926; unknown transporter

17. UDP-N-acetyl-alpha-D-glucosamine transport
   UDP-N-acetyl-alpha-D-glucosamine [cytoplasm] ⇌ UDP-N-acetyl-alpha-D-glucosamine [Golgi]
   Note: NOTES: added after Gapfilling (PR #185); seed:rxn09342; unknown transporter

Genes: VRG4, HUT1, PMR1, GEF1, CCC2

Subsystem: Transport [c, g]